Biotin metabolism in Cutibacterium acnes HL082PA2
Subsystem of AGORA2 Cutibacterium acnes HL082PA2, a genome-scale metabolic model of Cutibacterium acnes HL082PA2, version 2.01. It holds 8 reactions and 6 genes.

1. 8-amino-7-oxononanoate synthase (AOXSr), EC 2.3.1.47
   L-alanine + H+ + Pimeloyl-CoA <-> 8-Amino-7-oxononanoate + CO2 + CoA  (cytosol)
   MetaNetX MNXR733

2. adenosylmethionine-8-amino-7-oxononanoate transaminase (AMAOTr), EC 2.6.1.62
   8-Amino-7-oxononanoate + S-Adenosyl-L-methionine <-> S-Adenosyl-4-methylthio-2-oxobutanoate + 7,8-Diaminononanoate  (cytosol)
   Genes: 765121.3.724.peg
   MetaNetX MNXR700

3. dethiobiotin synthase (DBTS), EC 6.3.3.3
   ATP + CO2 + 7,8-Diaminononanoate -> ADP + Dethiobiotin + 3 H+ + phosphate  (cytosol)
   Genes: 765121.3.723.peg
   MetaNetX MNXR1455

4. Biotin synthase (BTS4), EC 2.8.1.6
   S-Adenosyl-L-methionine + Dethiobiotin + Sulfur -> Biotin + 5-Deoxyadenosine + H+ + L-methionine  (cytosol)
   Genes: 765121.3.1355.peg
   MetaNetX MNXR81823

5. Biotin-[Acetyl Coenzyme A-Carboxylase] Ligase (BACCL), EC 6.2.1.11, 6.3.4.10, 6.3.4.11, 6.3.4.15, 6.3.4.9
   ATP + Biotin + H+ -> Biotinyl-5-AMP + Diphosphate  (cytosol)
   Genes: WP_002521524.1
   Rhea 31118; KEGG R01074; MetaNetX MNXR96208

6. biotin-[acetyl-CoA-carboxylase] ligase, irreversible (BACCLi), EC 6.2.1.11, 6.3.4.9, 6.3.4.10, 6.3.4.11, 6.3.4.15
   Biotinyl-5-AMP + Diphosphate -> ATP + Biotin + H+  (cytosol)
   Genes: WP_002521524.1
   MetaNetX MNXR934

7. Holocarboxylase Synthestase (Biotin Protein Ligase) (BTNPL)
   Apocarboxylase (Lys residue) + Biotinyl-5-AMP -> AMP + Holocarboxylase (biotin covalent bound to Lys residue of apoC) + H+  (cytosol)
   Genes: WP_002521524.1
   MetaNetX MNXR96332

8. biotin-carboxyl-carrier-protein:carbon-dioxide ligase (ADP-forming) (BTNCLi)
   Holocarboxylase (biotin covalent bound to Lys residue of apoC) + ATP + Bicarbonate -> ADP + Carboxybiotin-carboxyl-carrier protein + H+ + phosphate  (cytosol)
   Genes: (HMPREF9619_RS00575 and unknown genes and HMPREF9619_RS00575) or WP_002517664.1

Genes: 765121.3.724.peg, WP_002521524.1, HMPREF9619_RS00575, WP_002517664.1, 765121.3.1355.peg, 765121.3.723.peg